One subsystem of EMBL GEMs Bacillus infantis NRRL B 14911, a genome-scale metabolic model of Bacillus infantis NRRL B 14911: 4 reactions and 7 genes.
The model file names no subsystems; reactions are grouped by the subsystem or pathway that their identifiers have in BiGG, VMH, KEGG or MetaCyc, so a group may be only a fragment of its pathway.

1. 2-oxoglutarate synthase (rev), EC 1.2.7.3
   2-Oxoglutarate + CoA + H+ + Oxidized ferredoxin -> CO2 + Succinyl-CoA + Reduced ferredoxin  (cytosol)
   Genes: WP_009791518.1 and WP_009791519.1

2. Pyruvate carboxylase, EC 6.4.1.1
   ATP + Bicarbonate + Pyruvate -> ADP + H+ + Oxaloacetate + Phosphate  (cytosol)
   Genes: WP_009791123.1 or ACZZZ1_RS09100 or WP_035401084.1

3. Pyruvate dehydrogenase (dihydrolipoamide dehydrogenase) reversible, EC 1.8.1.4
   NAD+ + Dihydrolipoamide -> H+ + NADH + Lipoamide  (cytosol)
   Genes: lpdA or WP_022544296.1

4. Oxoglutarate dehydrogenase (lipoamide), EC 1.2.4.2
   2-Oxoglutarate + H+ + Lipoamide <-> CO2 + S Succinyldihydrolipoamide  (cytosol)

Genes: WP_009791518.1, WP_009791519.1, WP_009791123.1, ACZZZ1_RS09100, WP_035401084.1, lpdA, WP_022544296.1

Subsystem: TCA cycle